Valine, leucine and isoleucine biosynthesis in Acinetobacter baumannii strain 696749.3
Subsystem of iCN718 strain model 696749.3, a genome-scale metabolic model of Acinetobacter baumannii strain 696749.3. It holds 14 reactions and 15 genes.

- 2-Oxoglutarate + L-Leucine <=> 4-Methyl-2-oxopentanoate + L-Glutamate in the cytosol. Leucine transaminase (EC 2.6.1.42, 2.6.1.6, 2.6.1.67), encoded by ABAYE0577.
- 2-Oxoglutarate + L-Isoleucine <=> (S)-3-Methyl-2-oxopentanoate + L-Glutamate in the cytosol. Isoleucine transaminase (EC 2.6.1.42), encoded by ABAYE0577.
- (S)-2-Acetolactate + H+ + NADPH => (R)-2,3-Dihydroxy-3-methylbutanoate + NADP+ in the cytosol. Ketol-acid reductoisomerase (2,3-dihydroxy-3-methylbutanoate) (EC 1.1.1.383, 1.1.1.86), encoded by ABAYE3238.
- (R)-2,3-Dihydroxy-3-methylbutanoate => 3-Methyl-2-oxobutanoate + H2O in the cytosol. Dihydroxy-acid dehydratase (2,3-dihydroxy-3-methylbutanoate) (EC 4.2.1.9), encoded by ABAYE0023 or ABAYE1724 or ABAYE1781.
- 3-Methyl-2-oxobutanoate + Acetyl-CoA + H2O <=> 3-Carboxy-3-hydroxy-4-methylpentanoate + CoA + H+ in the cytosol. 2-isopropylmalate synthase (EC 2.3.3.13), encoded by ABAYE3292.
- 3-Carboxy-3-hydroxy-4-methylpentanoate <=> 3-Carboxy-2-hydroxy-4-methylpentanoate + H2O in the cytosol. IP3DH, encoded by ABAYE3359 and ABAYE3360.
- 3-Carboxy-2-hydroxy-4-methylpentanoate + NAD+ => 3-Carboxy-4-methyl-2-oxopentanoate + H+ + NADH in the cytosol. 3-isopropylmalate dehydrogenase (EC 1.1.1.85), encoded by ABAYE3357.
- 3-Carboxy-4-methyl-2-oxopentanoate + H+ => 4-Methyl-2-oxopentanoate + CO2 in the cytosol. 2-Oxo-4-methyl-3-carboxypentanoate decarboxylation (EC 1.1.1.85), no gene assigned.
- 2-Oxobutanoate + H+ + Pyruvate => (S)-2-Aceto-2-hydroxybutanoate + CO2 in the cytosol. 2-aceto-2-hydroxybutanoate synthase (EC 2.2.1.6), encoded by ABAYE2836 or (ABAYE3239 and ABAYE3240).
- (S)-2-Aceto-2-hydroxybutanoate + H+ + NADPH => (R)-2,3-Dihydroxy-3-methylpentanoate + NADP+ in the cytosol. Ketol-acid reductoisomerase (2-Acetolactate) (EC 1.1.1.86), encoded by ABAYE3238.
- (R)-2,3-Dihydroxy-3-methylpentanoate => (S)-3-Methyl-2-oxopentanoate + H2O in the cytosol. Dihydroxy-acid dehydratase (2,3-dihydroxy-3-methylpentanoate) (EC 4.2.1.9), encoded by ABAYE0023 or ABAYE1724 or ABAYE1781.
- ATP C10H12N5O13P3 + L-Leucine + TRNA(Leu) => AMP C10H12N5O7P + L-Leucyl-tRNA(Leu) + Diphosphate in the cytosol. Leucyl-tRNA synthetase (EC 6.1.1.4), encoded by ABAYE3244.
- ATP C10H12N5O13P3 + TRNA(Val) + L-Valine => AMP C10H12N5O7P + Diphosphate + L-Valyl-tRNA(Val) in the cytosol. Valyl-tRNA synthetase (EC 6.1.1.9), encoded by ABAYE0740.
- ATP C10H12N5O13P3 + L-Isoleucine + TRNA(Ile) => AMP C10H12N5O7P + L-Isoleucyl-tRNA(Ile) + Diphosphate in the cytosol. Isoleucyl-tRNA synthetase (EC 6.1.1.5), encoded by ABAYE3852.